SRR9206226.asm1 (Gibbons-Lab/2021_microbiome_course_data): Polyprenyl Metabolism
Organism: an organism or community that the file does not name
8 reactions and 3 genes.
The model file names no subsystems; reactions are grouped by the subsystem or pathway that their identifiers have in BiGG, VMH, KEGG or MetaCyc, so a group may be only a fragment of its pathway.

1. HMEDS
   2-C-methyl-D-erythritol 2,4-cyclodiphosphate + 2 Reduced ferredoxin → 2 Oxidized ferredoxin + H2O + Hmbpp c  (cytosol)
   Genes: k141_18_33

2. HMEDR
   2 H+ + Hmbpp c + NADH → H2O + Isopentenyl diphosphate + NAD+  (cytosol)

3. DCPDPS
   Farnesyl diphosphate + 7 Isopentenyl diphosphate → (E,E,E,E,E,E,E,Z,Z) Decaprenyl diphosphate + 7 Diphosphate  (cytosol)

4. UDPDPS2
   (E,E,E,E,E,E,E,Z,Z) Decaprenyl diphosphate + Isopentenyl diphosphate + H+ → Diphosphate + Undecaprenyl diphosphate  (cytosol)
   Genes: k141_5_53

5. Decaprenyl synthase (DPPS), EC 2.5.1.91
   Farnesyl diphosphate + 7 Isopentenyl diphosphate → All trans Decaprenyl diphosphate + 7 Diphosphate  (cytosol)
   Genes: k141_38_126 or k141_5_53

6. Undecaprenyl-diphosphate synthase (UDPDPS)
   All trans Decaprenyl diphosphate + Isopentenyl diphosphate + H+ → Diphosphate + Undecaprenyl diphosphate  (cytosol)
   Genes: k141_5_53

7. IPDPUDCT
   Geranylgeranyl diphosphate + 7 Isopentenyl diphosphate + H+ → 7 Diphosphate + Undecaprenyl diphosphate  (cytosol)
   Genes: k141_5_53

8. 2C-methyl-D-erythritol 2,4 cyclodiphosphate dehydratase (MECDPDH)
   2-C-methyl-D-erythritol 2,4-cyclodiphosphate + H+ → 1-hydroxy-2-methyl-2-(E)-butenyl 4-diphosphate + H2O  (cytosol)
   Genes: k141_18_33

Genes: k141_38_126, k141_5_53, k141_18_33